Nicotinate and nicotinamide metabolism in Eggerthella lenta
Subsystem of 84112.3 (emmamglass/Bacterial_Pathogens_GENRE_Database), a genome-scale metabolic model of Eggerthella lenta. It holds 18 reactions and 19 genes.
The model file names no subsystems; reactions are grouped by the subsystem or pathway that their identifiers have in BiGG, VMH, KEGG or MetaCyc, so a group may be only a fragment of its pathway.
Identifiers like ldn:H9L06_04415 are KEGG genes, often of other species, which seem to stand in for this genome's matching genes.

1. L-aspartate:NADP+ oxidoreductase (deaminating) (rxn05117_c), EC 1.4.1.21
   NADP + L-Aspartate <=> NADPH + Iminoaspartate + H+  (cytosol)
   Genes: ldn:H9L06_04415

2. L-aspartate:NAD+ oxidoreductase (deaminating) (rxn05119_c), EC 1.4.1.21
   NAD + L-Aspartate <=> NADH + H+ + Iminoaspartate  (cytosol)
   Genes: ldn:H9L06_04415

3. Quinolinate Synthase (rxn20661_c), EC 2.5.1.72
   Glycerone-phosphate + Iminoaspartate => Quinolinate + 2 H2O + Phosphate + H+  (cytosol)
   Genes: saga:M5M_19155

4. Rxnbwi-19.X (rxn38696_c), EC 2.7.1.23
   ATP + NAD <=> NADP + ADP + H+  (cytosol)
   Genes: ele:Elen_2116

5. NAD diphosphatase (rxn38181_c), EC 3.6.1.22, 3.6.1.9
   H2O + NAD => AMP + 2 H+ + Nicotinamide ribonucleotide  (cytosol)
   Genes: fbu:UJ101_01611 or roo:G5S37_30000

6. Atp:Nicotinamide-Nucleotide Adenylyltransferase, Nucleus (rxn35311_c), EC 2.7.7.1, 2.7.7.18
   Nicotinamide ribonucleotide + ATP <=> NAD + PPi  (cytosol)
   Genes: ccel:CCDG5_0474 or bagr:BA6348_21110 or mul:MUL_3692 or ele:Elen_2008

7. Nicotinamide ribonucleotide phosphohydrolase (rxn30860_c), EC 3.1.3.5
   H2O + Nicotinamide ribonucleotide <=> N-Ribosylnicotinamide + Phosphate  (cytosol)
   Genes: bih:BIP78_1623 or ele:Elen_0193 or emt:CPZ25_014430

8. ATP:N-ribosylnicotinamide 5'-phosphotransferase (rxn01671_c), EC 2.7.1.22
   ATP + N-Ribosylnicotinamide <=> ADP + H+ + Nicotinamide ribonucleotide  (cytosol)
   Genes: bagr:BA6348_21110

9. Nicotinamide-D-ribonucleotide amidohydrolase (rxn01669_c), EC 3.5.1.42
   H2O + Nicotinamide ribonucleotide <=> NH3 + Nicotinate ribonucleotide  (cytosol)
   Genes: ele:Elen_1620

10. Nicotinate Phosphoribosyltransferase (rxn31946_c), EC 2.4.2.11
   Nicotinate ribonucleotide + PPi <=> Niacin + PRPP  (cytosol)
   Genes: aaxa:NCTC10138_01451 or ele:Elen_1148

11. Nicotinamidase (rxn38280_c), EC 3.5.1.19, 3.5.1.4
   Nicotinamide + H2O <=> NH3 + Niacin  (cytosol)
   Genes: eyy:EGYY_23590

12. Nicotinate D-ribonucleoside:orthophosphate ribosyltransferase (rxn01647_c), EC 2.4.2.1
   Nicotinate D-ribonucleoside + Phosphate <=> H+ + Niacin + Ribose 1-phosphate  (cytosol)
   Genes: ele:Elen_1889

13. N-Ribosylnicotinamide:orthophosphate ribosyltransferase (rxn01646_c), EC 2.4.2.1
   Phosphate + N-Ribosylnicotinamide <=> H+ + Nicotinamide + Ribose 1-phosphate  (cytosol)
   Genes: ele:Elen_1889

14. Atp:Nicotinamide-Nucleotide Adenylyltransferase, Nucleus (rxn35310_c), EC 2.7.7.1, 2.7.7.18
   ATP + Nicotinate ribonucleotide => Deamido-NAD + PPi  (cytosol)
   Genes: ccel:CCDG5_0474 or bagr:BA6348_21110 or mul:MUL_3692 or ele:Elen_2008

15. Nad(+) Synthetase (rxn32216_c), EC 6.3.1.5, 6.3.5.1
   ATP + NH3 + Deamido-NAD => NAD + PPi + AMP + 2 H+  (cytosol)
   Genes: ele:Elen_2828

16. Deamino-NAD+ nucleotidohydrolase (rxn02154_c), EC 3.6.1.22, 3.6.1.9
   H2O + Deamido-NAD <=> AMP + 2 H+ + Nicotinate ribonucleotide  (cytosol)
   Genes: fbu:UJ101_01611 or roo:G5S37_30000

17. Nicotinate D-ribonucleotide phosphohydrolase (rxn02400_c), EC 3.1.3.5
   H2O + Nicotinate ribonucleotide => Nicotinate D-ribonucleoside + Phosphate  (cytosol)
   Genes: bih:BIP78_1623 or ele:Elen_0193 or emt:CPZ25_014430

18. 2,5-Dihydroxypyridine:Oxygen 5,6-Oxidoreductase (rxn12749_c), EC 1.13.11.9
   2,5-Dihydroxypyridine + O2 => N-Formyl maleamic acid + H+  (cytosol)
   Genes: has:Halsa_0295

Genes: ldn:H9L06_04415, aaxa:NCTC10138_01451, ele:Elen_1148, ccel:CCDG5_0474, bagr:BA6348_21110, mul:MUL_3692, ele:Elen_2008, ele:Elen_2116, saga:M5M_19155, ele:Elen_2828, bih:BIP78_1623, ele:Elen_0193, emt:CPZ25_014430, ele:Elen_1620, eyy:EGYY_23590, fbu:UJ101_01611, roo:G5S37_30000, has:Halsa_0295, ele:Elen_1889